# De Novo Triacylglycerol Biosynthesis TG(18:2(9Z,12Z)/22:5(4Z,7Z,10Z,13Z,16Z)/20:2(11Z,14Z)) (PW161226)

Organism: Bos taurus
Category: Metabolic
Propagated by homology from PW034191

## Description
A triglyceride (TG, triacylglycerol, TAG, or triacylglyceride) is an ester derived from glycerol and three fatty acids. Triglycerides are the main constituents of body fat in humans and other animals, as well as vegetable fat. They are also present in the blood to enable the bidirectional transference of adipose fat and blood glucose from the liver, and are a major component of human skin oils. (Wikipedia) De novo biosynthesis of triglycerides is also known as the phosphatidic acid pathway, and it is mainly associated with the liver and adipose tissue. All membrane-localized enzymes are coloured dark green in the image. First, dihydroxyacetone phosphate (or glycerone phosphate) from glycolysis is used by the cytosolic enzyme glycerol-3-phosphate dehydrogenase [NAD(+)] to synthesize sn-glycerol 3-phosphate. Second, the mitochondrial outer membrane enzyme glycerol-3-phosphate acyltransferase esterifies an acyl-group to the sn-1 position of sn-glycerol 3-phosphate to form 1-acyl-sn-glycerol 3-phosphate (lysophosphatidic acid or LPA). The next three steps are localized to the endoplasmic reticulum membrane. The enzyme 1-acyl-sn-glycerol-3-phosphate acyltransferase converts LPA into phosphatidic acid (1,2-diacyl-sn-glycerol 3-phosphate) by esterifying an acyl-group to the sn-2 position of the glycerol backbone. Next, magnesium-dependent phosphatidate phosphatase catalyzes the conversion of phosphatidic acid into diacylglycerol. Last, the enzyme diacylglycerol O-acyltransferase synthesizes triacylglycerol from diacylglycerol and a fatty acyl-CoA.

## Reactions among these elements
1. Dihydroxyacetone phosphate + NADH => Glycerol 3-phosphate + NAD; enzyme: Glycerol-3-phosphate dehydrogenase [NAD(+)], cytoplasmic (GPD1)
2. Linoleoyl-CoA + Glycerol 3-phosphate => Coenzyme A + LysoPA(18:2(9Z,12Z)/0:0); enzyme: Glycerol-3-phosphate acyltransferase (GNPAT), glycerol-3-phosphate acyltransferase
3. LysoPA(18:2(9Z,12Z)/0:0) + Osbondoyl-CoA => Coenzyme A + PA(18:2(9Z,12Z)/22:5(4Z,7Z,10Z,13Z,16Z)); enzyme: 1-Acyl-sn-glycerol-3-phosphate acyltransferase (AGPAT1)
4. PA(18:2(9Z,12Z)/22:5(4Z,7Z,10Z,13Z,16Z)) + Water => DG(18:2(9Z,12Z)/22:5(4Z,7Z,10Z,13Z,16Z)/0:0) + Phosphate; enzyme: Phosphatidate phosphatase
5. DG(18:2(9Z,12Z)/22:5(4Z,7Z,10Z,13Z,16Z)/0:0) + Eicosadienoyl-CoA => TG(18:2(9Z,12Z)/22:5(4Z,7Z,10Z,13Z,16Z)/20:2(11Z,14Z)) + Coenzyme A; enzyme: Diacylglycerol O-acyltransferase

## Proteins
Glycerol-3-phosphate dehydrogenase [NAD(+)], cytoplasmic (GPD1, Q5EA88)

## Metabolites
Coenzyme A; DG(18:2(9Z,12Z)/22:5(4Z,7Z,10Z,13Z,16Z)/0:0); Dihydroxyacetone phosphate; Eicosadienoyl-CoA; Glycerol 3-phosphate; Hydrogen Ion; Linoleoyl-CoA; LysoPA(18:2(9Z,12Z)/0:0); NAD; NADH; Osbondoyl-CoA; PA(18:2(9Z,12Z)/22:5(4Z,7Z,10Z,13Z,16Z)); Phosphate; TG(18:2(9Z,12Z)/22:5(4Z,7Z,10Z,13Z,16Z)/20:2(11Z,14Z)); Water